One subsystem of 295405.11 (emmamglass/PATHGENN), a genome-scale metabolic model of Bacteroides fragilis YCH46: 6 reactions and 28 genes.
The model file names no subsystems; reactions are grouped by the subsystem or pathway that their identifiers have in BiGG, VMH, KEGG or MetaCyc, so a group may be only a fragment of its pathway.
Identifiers like tfa:BW733_11380 are KEGG genes, often of other species, which seem to stand in for this genome's matching genes.

reaction | equation | compartment | EC | gene rule | PMID
Hydrogen selenide:NADP+ oxidoreductase | Selenite + 3 NADPH + 4 H+ <-> Selenide + 3 H2O + 3 NADP | cytosol | 1.8.1.-, 1.8.1.9 | tfa:BW733_11380 or bprs:CK3_07190 or bfr:BF1035 or mgro:FZ046_18450 or arp:NIES39_L06080 or myn:MyAD_13165 or tnr:Thena_0898 or riv:Riv7116_3851 or msm:MSMEG_3138 or mxe:MYXE_28560 or mthn:4412656_02447 | -
Selenide,Water Dikinase | H2O + ATP + Selenide <-> Selenophosphate + Phosphate + AMP + H+ | cytosol | 2.7.9.3 | bmed:GYM46_14115 | -
methaneselenol:NADP+ oxidoreductase | Methylselenic acid + 2 NADPH + 3 H+ <-> Methaneselenol + 2 H2O + 2 NADP | cytosol | 1.8.1.9 | tfa:BW733_11380 or bprs:CK3_07190 or bfr:BF1035 or mgro:FZ046_18450 or arp:NIES39_L06080 or myn:MyAD_13165 or tnr:Thena_0898 or riv:Riv7116_3851 or msm:MSMEG_3138 or mxe:MYXE_28560 or mthn:4412656_02447 | -
ATP:selenate adenylyltransferase | Selenate + ATP <-> PPi + Adenylylselenate | cytosol | 2.7.7.4 | alus:STSP2_00020 or bfr:BF1668 or bbt:BBta_6984 or aol:S58_11700 or bfr:BF1669 or taz:TREAZ_1731 or fer:FNB15_04195 or fte:Fluta_3921 | -
Selenocystathionine L-homocysteine-lyase (deaminating) | Selenocystathionine + H2O <-> NH3 + Pyruvate + Selenohomocysteine | cytosol | 4.4.1.8 | bfr:BF2081 or bfr:BF0990 | -
5-methyltetrahydropteroyltri-L-glutamate:L-selenohomocysteine Se-methyltransferase | 5-Methyltetrahydropteroyltri-L-glutamate + Selenohomocysteine <-> Tetrahydropteroyltri-L-glutamate + Selenomethionine | cytosol | 2.1.1.13, 2.1.1.14 | parc:CI960_12965 or bfr:BF3199 or glo:Glov_2133 or bfs:BF9343_2611 or dtu:Dtur_0729 or daa:AKL17_2636 | -

Genes: parc:CI960_12965, bfr:BF3199, glo:Glov_2133, bfs:BF9343_2611, dtu:Dtur_0729, daa:AKL17_2636, tfa:BW733_11380, bprs:CK3_07190, bfr:BF1035, mgro:FZ046_18450, arp:NIES39_L06080, myn:MyAD_13165, tnr:Thena_0898, riv:Riv7116_3851, msm:MSMEG_3138, mxe:MYXE_28560, mthn:4412656_02447, alus:STSP2_00020, bfr:BF1668, bbt:BBta_6984, aol:S58_11700, bfr:BF1669, taz:TREAZ_1731, fer:FNB15_04195, fte:Fluta_3921, bmed:GYM46_14115, bfr:BF2081, bfr:BF0990

Subsystem: Selenocompound metabolism